One subsystem of Generated from BioCyc Pathway/Genome Database (SystemsBioinformatics/pub-data), a genome-scale metabolic model of an organism or community that the file does not name: 4 reactions and 3 genes.
The model file names no subsystems; reactions are grouped by the subsystem or pathway that their identifiers have in BiGG, VMH, KEGG or MetaCyc, so a group may be only a fragment of its pathway.

reaction | equation | compartment | EC | gene rule | PMID
GTP 7,8-8,9-dihydrolase | GTP + H2O → 7,8-dihydroneopterin 3'-triphosphate + formate + H+ | CCO-CYTOSOL | 3.5.4.16 | - | -
6-carboxytetrahydropterin synthase | 7,8-dihydroneopterin 3'-triphosphate + H2O → 6-carboxy-5,6,7,8-tetrahydropterin + triphosphate + acetaldehyde + 2 H+ | CCO-CYTOSOL | 4.1.2.50 | BP2660 | -
7-carboxy-7-deazaguanine synthase | 6-carboxy-5,6,7,8-tetrahydropterin + H+ → 7-carboxy-7-deazaguanine + ammonium | CCO-CYTOSOL | 4.3.99.3 | BP2659 | -
7-carboxy-7-carbaguanine:ammonia ligase (ADP-forming) | 7-carboxy-7-deazaguanine + ammonium + ATP → preQ0 + ADP + phosphate + H2O + H+ | CCO-CYTOSOL | 6.3.4.20 | BP0214 | -

Subsystem: preQ0 biosynthesis